Model Exported from COBRA Toolbox (hongzhonglu/yeast_GEM_multi_omics_analysis): Inositol phosphate metabolism (part 2 of 2)
Organism: Saccharomyces cerevisiae S288C
162 reactions and 16 genes.

87. PI 4,5-P2 phosphatase (1-16:0, 2-16:1), cell envelope
   1-phosphatidyl-1D-myo-inositol 4,5-bisphosphate (1-16:0, 2-16:1) + H2O => 2 H+ + 1-phosphatidyl-1D-myo-inositol 4-phosphate (1-16:0, 2-16:1) + phosphate  (cytoplasm)
   Genes: INP51 [YIL002C] or INP52 [YNL106C] or INP53 [YOR109W]
   Note: model.S(600,1866) curated (PR #222)

88. PI 4-P phosphatase (1-16:0, 2-16:1), cell envelope
   1-phosphatidyl-1D-myo-inositol 4-phosphate (1-16:0, 2-16:1) + H2O => 2 H+ + 1-phosphatidyl-1D-myo-inositol (1-16:0, 2-16:1) + phosphate  (cytoplasm)
   Genes: INP52 [YNL106C] or INP53 [YOR109W]
   Note: model.S(600,1818) curated (PR #222)

89. PI 3,5-P2 phosphatase (1-16:1, 2-16:1), cell envelope
   H2O + 1-phosphatidyl-1D-myo-inositol 3,5-bisphosphate (1-16:1, 2-16:1) => 2 H+ + phosphate + 1-phosphatidyl-1D-myo-inositol 3-phosphate (1-16:1, 2-16:1)  (cytoplasm)
   Genes: INP52 [YNL106C] or INP53 [YOR109W]
   Note: model.S(600,1851) curated (PR #222)

90. PI 3-P phosphatase (1-16:1, 2-16:1), cell envelope
   H2O + 1-phosphatidyl-1D-myo-inositol 3-phosphate (1-16:1, 2-16:1) => 2 H+ + 1-phosphatidyl-1D-myo-inositol (1-16:1, 2-16:1) + phosphate  (cytoplasm)
   Genes: INP52 [YNL106C] or INP53 [YOR109W]
   Note: model.S(600,1787) curated (PR #222)

91. phosphatidylinositol 4-kinase (1-16:1, 2-16:1), cell envelope
   H+ + ATP + 1-phosphatidyl-1D-myo-inositol (1-16:1, 2-16:1) => ADP + 1-phosphatidyl-1D-myo-inositol 4-phosphate (1-16:1, 2-16:1)  (cytoplasm)
   Genes: LSB6 [YJL100W] or STT4 [YLR305C]
   Note: model.S(600,1505) curated (PR #222)

92. PI 4-P 5-kinase (1-16:1, 2-16:1), cell envelope
   H+ + ATP + 1-phosphatidyl-1D-myo-inositol 4-phosphate (1-16:1, 2-16:1) => ADP + 1-phosphatidyl-1D-myo-inositol 4,5-bisphosphate (1-16:1, 2-16:1)  (cytoplasm)
   Genes: MSS4 [YDR208W]
   Note: model.S(600,1553) curated (PR #222)

93. PI 4,5-P2 phosphatase (1-16:1, 2-16:1), cell envelope
   1-phosphatidyl-1D-myo-inositol 4,5-bisphosphate (1-16:1, 2-16:1) + H2O => 2 H+ + 1-phosphatidyl-1D-myo-inositol 4-phosphate (1-16:1, 2-16:1) + phosphate  (cytoplasm)
   Genes: INP51 [YIL002C] or INP52 [YNL106C] or INP53 [YOR109W]
   Note: model.S(600,1867) curated (PR #222)

94. PI 4-P phosphatase (1-16:1, 2-16:1), cell envelope
   1-phosphatidyl-1D-myo-inositol 4-phosphate (1-16:1, 2-16:1) + H2O => 2 H+ + 1-phosphatidyl-1D-myo-inositol (1-16:1, 2-16:1) + phosphate  (cytoplasm)
   Genes: INP52 [YNL106C] or INP53 [YOR109W]
   Note: model.S(600,1819) curated (PR #222)

95. PI 3,5-P2 phosphatase (1-18:0, 2-16:1), cell envelope
   H2O + 1-phosphatidyl-1D-myo-inositol 3,5-bisphosphate (1-18:0, 2-16:1) => 2 H+ + phosphate + 1-phosphatidyl-1D-myo-inositol 3-phosphate (1-18:0, 2-16:1)  (cytoplasm)
   Genes: INP52 [YNL106C] or INP53 [YOR109W]
   Note: model.S(600,1852) curated (PR #222)

96. PI 3-P phosphatase (1-18:0, 2-16:1), cell envelope
   H2O + 1-phosphatidyl-1D-myo-inositol 3-phosphate (1-18:0, 2-16:1) => 2 H+ + 1-phosphatidyl-1D-myo-inositol (1-18:0, 2-16:1) + phosphate  (cytoplasm)
   Genes: INP52 [YNL106C] or INP53 [YOR109W]
   Note: model.S(600,1788) curated (PR #222)

97. phosphatidylinositol 4-kinase (1-18:0, 2-16:1), cell envelope
   H+ + ATP + 1-phosphatidyl-1D-myo-inositol (1-18:0, 2-16:1) => ADP + 1-phosphatidyl-1D-myo-inositol 4-phosphate (1-18:0, 2-16:1)  (cytoplasm)
   Genes: LSB6 [YJL100W] or STT4 [YLR305C]
   Note: model.S(600,1506) curated (PR #222)

98. PI 4-P 5-kinase (1-18:0, 2-16:1), cell envelope
   H+ + ATP + 1-phosphatidyl-1D-myo-inositol 4-phosphate (1-18:0, 2-16:1) => ADP + 1-phosphatidyl-1D-myo-inositol 4,5-bisphosphate (1-18:0, 2-16:1)  (cytoplasm)
   Genes: MSS4 [YDR208W]
   Note: model.S(600,1554) curated (PR #222)

99. PI 4,5-P2 phosphatase (1-18:0, 2-16:1), cell envelope
   1-phosphatidyl-1D-myo-inositol 4,5-bisphosphate (1-18:0, 2-16:1) + H2O => 2 H+ + 1-phosphatidyl-1D-myo-inositol 4-phosphate (1-18:0, 2-16:1) + phosphate  (cytoplasm)
   Genes: INP51 [YIL002C] or INP52 [YNL106C] or INP53 [YOR109W]
   Note: model.S(600,1868) curated (PR #222)

100. PI 4-P phosphatase (1-18:0, 2-16:1), cell envelope
   1-phosphatidyl-1D-myo-inositol 4-phosphate (1-18:0, 2-16:1) + H2O => 2 H+ + 1-phosphatidyl-1D-myo-inositol (1-18:0, 2-16:1) + phosphate  (cytoplasm)
   Genes: INP52 [YNL106C] or INP53 [YOR109W]
   Note: model.S(600,1820) curated (PR #222)

101. PI 3,5-P2 phosphatase (1-18:1, 2-16:1), cell envelope
   H2O + 1-phosphatidyl-1D-myo-inositol 3,5-bisphosphate (1-18:1, 2-16:1) => 2 H+ + phosphate + 1-phosphatidyl-1D-myo-inositol 3-phosphate (1-18:1, 2-16:1)  (cytoplasm)
   Genes: INP52 [YNL106C] or INP53 [YOR109W]
   Note: model.S(600,1853) curated (PR #222)

102. PI 3-P phosphatase (1-18:1, 2-16:1), cell envelope
   H2O + 1-phosphatidyl-1D-myo-inositol 3-phosphate (1-18:1, 2-16:1) => 2 H+ + 1-phosphatidyl-1D-myo-inositol (1-18:1, 2-16:1) + phosphate  (cytoplasm)
   Genes: INP52 [YNL106C] or INP53 [YOR109W]
   Note: model.S(600,1789) curated (PR #222)

103. phosphatidylinositol 4-kinase (1-18:1, 2-16:1), cell envelope
   H+ + ATP + 1-phosphatidyl-1D-myo-inositol (1-18:1, 2-16:1) => ADP + 1-phosphatidyl-1D-myo-inositol 4-phosphate (1-18:1, 2-16:1)  (cytoplasm)
   Genes: LSB6 [YJL100W] or STT4 [YLR305C]
   Note: model.S(600,1507) curated (PR #222)

104. PI 4-P 5-kinase (1-18:1, 2-16:1), cell envelope
   H+ + ATP + 1-phosphatidyl-1D-myo-inositol 4-phosphate (1-18:1, 2-16:1) => ADP + 1-phosphatidyl-1D-myo-inositol 4,5-bisphosphate (1-18:1, 2-16:1)  (cytoplasm)
   Genes: MSS4 [YDR208W]
   Note: model.S(600,1555) curated (PR #222)

105. PI 4,5-P2 phosphatase (1-18:1, 2-16:1), cell envelope
   1-phosphatidyl-1D-myo-inositol 4,5-bisphosphate (1-18:1, 2-16:1) + H2O => 2 H+ + 1-phosphatidyl-1D-myo-inositol 4-phosphate (1-18:1, 2-16:1) + phosphate  (cytoplasm)
   Genes: INP51 [YIL002C] or INP52 [YNL106C] or INP53 [YOR109W]
   Note: model.S(600,1869) curated (PR #222)

106. PI 4-P phosphatase (1-18:1, 2-16:1), cell envelope
   1-phosphatidyl-1D-myo-inositol 4-phosphate (1-18:1, 2-16:1) + H2O => 2 H+ + 1-phosphatidyl-1D-myo-inositol (1-18:1, 2-16:1) + phosphate  (cytoplasm)
   Genes: INP52 [YNL106C] or INP53 [YOR109W]
   Note: model.S(600,1821) curated (PR #222)

107. PI 3,5-P2 phosphatase (1-16:0, 2-18:1), cell envelope
   H2O + 1-phosphatidyl-1D-myo-inositol 3,5-bisphosphate (1-16:0, 2-18:1) => 2 H+ + phosphate + 1-phosphatidyl-1D-myo-inositol 3-phosphate (1-16:0, 2-18:1)  (cytoplasm)
   Genes: INP52 [YNL106C] or INP53 [YOR109W]
   Note: model.S(600,1854) curated (PR #222)

108. PI 3-P phosphatase (1-16:0, 2-18:1), cell envelope
   H2O + 1-phosphatidyl-1D-myo-inositol 3-phosphate (1-16:0, 2-18:1) => 2 H+ + 1-phosphatidyl-1D-myo-inositol (1-16:0, 2-18:1) + phosphate  (cytoplasm)
   Genes: INP52 [YNL106C] or INP53 [YOR109W]
   Note: model.S(600,1790) curated (PR #222)

109. phosphatidylinositol 4-kinase (1-16:0, 2-18:1), cell envelope
   H+ + ATP + 1-phosphatidyl-1D-myo-inositol (1-16:0, 2-18:1) => ADP + 1-phosphatidyl-1D-myo-inositol 4-phosphate (1-16:0, 2-18:1)  (cytoplasm)
   Genes: LSB6 [YJL100W] or STT4 [YLR305C]
   Note: model.S(600,1508) curated (PR #222)

110. PI 4-P 5-kinase (1-16:0, 2-18:1), cell envelope
   H+ + ATP + 1-phosphatidyl-1D-myo-inositol 4-phosphate (1-16:0, 2-18:1) => ADP + 1-phosphatidyl-1D-myo-inositol 4,5-bisphosphate (1-16:0, 2-18:1)  (cytoplasm)
   Genes: MSS4 [YDR208W]
   Note: model.S(600,1556) curated (PR #222)

111. PI 4,5-P2 phosphatase (1-16:0, 2-18:1), cell envelope
   1-phosphatidyl-1D-myo-inositol 4,5-bisphosphate (1-16:0, 2-18:1) + H2O => 2 H+ + 1-phosphatidyl-1D-myo-inositol 4-phosphate (1-16:0, 2-18:1) + phosphate  (cytoplasm)
   Genes: INP51 [YIL002C] or INP52 [YNL106C] or INP53 [YOR109W]
   Note: model.S(600,1870) curated (PR #222)

112. PI 4-P phosphatase (1-16:0, 2-18:1), cell envelope
   1-phosphatidyl-1D-myo-inositol 4-phosphate (1-16:0, 2-18:1) + H2O => 2 H+ + 1-phosphatidyl-1D-myo-inositol (1-16:0, 2-18:1) + phosphate  (cytoplasm)
   Genes: INP52 [YNL106C] or INP53 [YOR109W]
   Note: model.S(600,1822) curated (PR #222)

113. PI 3,5-P2 phosphatase (1-16:1, 2-18:1), cell envelope
   H2O + 1-phosphatidyl-1D-myo-inositol 3,5-bisphosphate (1-16:1, 2-18:1) => 2 H+ + phosphate + 1-phosphatidyl-1D-myo-inositol 3-phosphate (1-16:1, 2-18:1)  (cytoplasm)
   Genes: INP52 [YNL106C] or INP53 [YOR109W]
   Note: model.S(600,1855) curated (PR #222)

114. PI 3-P phosphatase (1-16:1, 2-18:1), cell envelope
   H2O + 1-phosphatidyl-1D-myo-inositol 3-phosphate (1-16:1, 2-18:1) => 2 H+ + 1-phosphatidyl-1D-myo-inositol (1-16:1, 2-18:1) + phosphate  (cytoplasm)
   Genes: INP52 [YNL106C] or INP53 [YOR109W]
   Note: model.S(600,1791) curated (PR #222)

115. phosphatidylinositol 4-kinase (1-16:1, 2-18:1), cell envelope
   H+ + ATP + 1-phosphatidyl-1D-myo-inositol (1-16:1, 2-18:1) => ADP + 1-phosphatidyl-1D-myo-inositol 4-phosphate (1-16:1, 2-18:1)  (cytoplasm)
   Genes: LSB6 [YJL100W] or STT4 [YLR305C]
   Note: model.S(600,1509) curated (PR #222)

116. PI 4-P 5-kinase (1-16:1, 2-18:1), cell envelope
   H+ + ATP + 1-phosphatidyl-1D-myo-inositol 4-phosphate (1-16:1, 2-18:1) => ADP + 1-phosphatidyl-1D-myo-inositol 4,5-bisphosphate (1-16:1, 2-18:1)  (cytoplasm)
   Genes: MSS4 [YDR208W]
   Note: model.S(600,1557) curated (PR #222)

117. PI 4,5-P2 phosphatase (1-16:1, 2-18:1), cell envelope
   1-phosphatidyl-1D-myo-inositol 4,5-bisphosphate (1-16:1, 2-18:1) + H2O => 2 H+ + 1-phosphatidyl-1D-myo-inositol 4-phosphate (1-16:1, 2-18:1) + phosphate  (cytoplasm)
   Genes: INP51 [YIL002C] or INP52 [YNL106C] or INP53 [YOR109W]
   Note: model.S(600,1871) curated (PR #222)

118. PI 4-P phosphatase (1-16:1, 2-18:1), cell envelope
   1-phosphatidyl-1D-myo-inositol 4-phosphate (1-16:1, 2-18:1) + H2O => 2 H+ + 1-phosphatidyl-1D-myo-inositol (1-16:1, 2-18:1) + phosphate  (cytoplasm)
   Genes: INP52 [YNL106C] or INP53 [YOR109W]
   Note: model.S(600,1823) curated (PR #222)

119. PI 3,5-P2 phosphatase (1-18:0, 2-18:1), cell envelope
   H2O + 1-phosphatidyl-1D-myo-inositol 3,5-bisphosphate (1-18:0, 2-18:1) => 2 H+ + phosphate + 1-phosphatidyl-1D-myo-inositol 3-phosphate (1-18:0, 2-18:1)  (cytoplasm)
   Genes: INP52 [YNL106C] or INP53 [YOR109W]
   Note: model.S(600,1856) curated (PR #222)

120. PI 3-P phosphatase (1-18:0, 2-18:1), cell envelope
   H2O + 1-phosphatidyl-1D-myo-inositol 3-phosphate (1-18:0, 2-18:1) => 2 H+ + 1-phosphatidyl-1D-myo-inositol (1-18:0, 2-18:1) + phosphate  (cytoplasm)
   Genes: INP52 [YNL106C] or INP53 [YOR109W]
   Note: model.S(600,1792) curated (PR #222)

121. phosphatidylinositol 4-kinase (1-18:0, 2-18:1), cell envelope
   H+ + ATP + 1-phosphatidyl-1D-myo-inositol (1-18:0, 2-18:1) => ADP + 1-phosphatidyl-1D-myo-inositol 4-phosphate (1-18:0, 2-18:1)  (cytoplasm)
   Genes: LSB6 [YJL100W] or STT4 [YLR305C]
   Note: model.S(600,1510) curated (PR #222)

122. PI 4-P 5-kinase (1-18:0, 2-18:1), cell envelope
   H+ + ATP + 1-phosphatidyl-1D-myo-inositol 4-phosphate (1-18:0, 2-18:1) => ADP + 1-phosphatidyl-1D-myo-inositol 4,5-bisphosphate (1-18:0, 2-18:1)  (cytoplasm)
   Genes: MSS4 [YDR208W]
   Note: model.S(600,1558) curated (PR #222)

123. PI 4,5-P2 phosphatase (1-18:0, 2-18:1), cell envelope
   1-phosphatidyl-1D-myo-inositol 4,5-bisphosphate (1-18:0, 2-18:1) + H2O => 2 H+ + 1-phosphatidyl-1D-myo-inositol 4-phosphate (1-18:0, 2-18:1) + phosphate  (cytoplasm)
   Genes: INP51 [YIL002C] or INP52 [YNL106C] or INP53 [YOR109W]
   Note: model.S(600,1872) curated (PR #222)

124. PI 4-P phosphatase (1-18:0, 2-18:1), cell envelope
   1-phosphatidyl-1D-myo-inositol 4-phosphate (1-18:0, 2-18:1) + H2O => 2 H+ + 1-phosphatidyl-1D-myo-inositol (1-18:0, 2-18:1) + phosphate  (cytoplasm)
   Genes: INP52 [YNL106C] or INP53 [YOR109W]
   Note: model.S(600,1824) curated (PR #222)

125. PI 3,5-P2 phosphatase (1-18:1, 2-18:1), cell envelope
   H2O + 1-phosphatidyl-1D-myo-inositol 3,5-bisphosphate (1-18:1, 2-18:1) => 2 H+ + phosphate + 1-phosphatidyl-1D-myo-inositol 3-phosphate (1-18:1, 2-18:1)  (cytoplasm)
   Genes: INP52 [YNL106C] or INP53 [YOR109W]
   Note: model.S(600,1857) curated (PR #222)

126. PI 3-P phosphatase (1-18:1, 2-18:1), cell envelope
   H2O + 1-phosphatidyl-1D-myo-inositol 3-phosphate (1-18:1, 2-18:1) => 2 H+ + 1-phosphatidyl-1D-myo-inositol (1-18:1, 2-18:1) + phosphate  (cytoplasm)
   Genes: INP52 [YNL106C] or INP53 [YOR109W]
   Note: model.S(600,1793) curated (PR #222)

127. phosphatidylinositol 4-kinase (1-18:1, 2-18:1), cell envelope
   H+ + ATP + 1-phosphatidyl-1D-myo-inositol (1-18:1, 2-18:1) => ADP + 1-phosphatidyl-1D-myo-inositol 4-phosphate (1-18:1, 2-18:1)  (cytoplasm)
   Genes: LSB6 [YJL100W] or STT4 [YLR305C]
   Note: model.S(600,1511) curated (PR #222)

128. PI 4-P 5-kinase (1-18:1, 2-18:1), cell envelope
   H+ + ATP + 1-phosphatidyl-1D-myo-inositol 4-phosphate (1-18:1, 2-18:1) => ADP + 1-phosphatidyl-1D-myo-inositol 4,5-bisphosphate (1-18:1, 2-18:1)  (cytoplasm)
   Genes: MSS4 [YDR208W]
   Note: model.S(600,1559) curated (PR #222)

129. PI 4,5-P2 phosphatase (1-18:1, 2-18:1), cell envelope
   1-phosphatidyl-1D-myo-inositol 4,5-bisphosphate (1-18:1, 2-18:1) + H2O => 2 H+ + 1-phosphatidyl-1D-myo-inositol 4-phosphate (1-18:1, 2-18:1) + phosphate  (cytoplasm)
   Genes: INP51 [YIL002C] or INP52 [YNL106C] or INP53 [YOR109W]
   Note: model.S(600,1873) curated (PR #222)

130. PI 4-P phosphatase (1-18:1, 2-18:1), cell envelope
   1-phosphatidyl-1D-myo-inositol 4-phosphate (1-18:1, 2-18:1) + H2O => 2 H+ + 1-phosphatidyl-1D-myo-inositol (1-18:1, 2-18:1) + phosphate  (cytoplasm)
   Genes: INP52 [YNL106C] or INP53 [YOR109W]
   Note: model.S(600,1825) curated (PR #222)

131. PI 3,5-P2 phosphatase (1-16:0, 2-16:1), cytoplasm
   H2O + 1-phosphatidyl-1D-myo-inositol 3,5-bisphosphate (1-16:0, 2-16:1) => 2 H+ + phosphate + 1-phosphatidyl-1D-myo-inositol 3-phosphate (1-16:0, 2-16:1)  (cytoplasm)
   Genes: INP52 [YNL106C] or INP53 [YOR109W]
   Note: model.S(601,1858) curated (PR #222)

132. PI 3-P phosphatase (1-16:0, 2-16:1), cytoplasm
   H2O + 1-phosphatidyl-1D-myo-inositol 3-phosphate (1-16:0, 2-16:1) => 2 H+ + phosphate + 1-phosphatidyl-1D-myo-inositol (1-16:0, 2-16:1)  (cytoplasm)
   Genes: YMR1 [YJR110W] or INP52 [YNL106C] or INP53 [YOR109W]
   Note: model.S(601,1794) curated (PR #222)

133. PI 3,5-P2 phosphatase (1-16:1, 2-16:1), cytoplasm
   H2O + 1-phosphatidyl-1D-myo-inositol 3,5-bisphosphate (1-16:1, 2-16:1) => 2 H+ + phosphate + 1-phosphatidyl-1D-myo-inositol 3-phosphate (1-16:1, 2-16:1)  (cytoplasm)
   Genes: INP52 [YNL106C] or INP53 [YOR109W]
   Note: model.S(601,1859) curated (PR #222)

134. PI 3-P phosphatase (1-16:1, 2-16:1), cytoplasm
   H2O + 1-phosphatidyl-1D-myo-inositol 3-phosphate (1-16:1, 2-16:1) => 2 H+ + phosphate + 1-phosphatidyl-1D-myo-inositol (1-16:1, 2-16:1)  (cytoplasm)
   Genes: YMR1 [YJR110W] or INP52 [YNL106C] or INP53 [YOR109W]
   Note: model.S(601,1795) curated (PR #222)

135. PI 3,5-P2 phosphatase (1-18:0, 2-16:1), cytoplasm
   H2O + 1-phosphatidyl-1D-myo-inositol 3,5-bisphosphate (1-18:0, 2-16:1) => 2 H+ + phosphate + 1-phosphatidyl-1D-myo-inositol 3-phosphate (1-18:0, 2-16:1)  (cytoplasm)
   Genes: INP52 [YNL106C] or INP53 [YOR109W]
   Note: model.S(601,1860) curated (PR #222)

136. PI 3-P phosphatase (1-18:0, 2-16:1), cytoplasm
   H2O + 1-phosphatidyl-1D-myo-inositol 3-phosphate (1-18:0, 2-16:1) => 2 H+ + phosphate + 1-phosphatidyl-1D-myo-inositol (1-18:0, 2-16:1)  (cytoplasm)
   Genes: YMR1 [YJR110W] or INP52 [YNL106C] or INP53 [YOR109W]
   Note: model.S(601,1796) curated (PR #222)

137. PI 3,5-P2 phosphatase (1-18:1, 2-16:1), cytoplasm
   H2O + 1-phosphatidyl-1D-myo-inositol 3,5-bisphosphate (1-18:1, 2-16:1) => 2 H+ + phosphate + 1-phosphatidyl-1D-myo-inositol 3-phosphate (1-18:1, 2-16:1)  (cytoplasm)
   Genes: INP52 [YNL106C] or INP53 [YOR109W]
   Note: model.S(601,1861) curated (PR #222)

138. PI 3-P phosphatase (1-18:1, 2-16:1), cytoplasm
   H2O + 1-phosphatidyl-1D-myo-inositol 3-phosphate (1-18:1, 2-16:1) => 2 H+ + phosphate + 1-phosphatidyl-1D-myo-inositol (1-18:1, 2-16:1)  (cytoplasm)
   Genes: YMR1 [YJR110W] or INP52 [YNL106C] or INP53 [YOR109W]
   Note: model.S(601,1797) curated (PR #222)

139. PI 3,5-P2 phosphatase (1-16:0, 2-18:1), cytoplasm
   H2O + 1-phosphatidyl-1D-myo-inositol 3,5-bisphosphate (1-16:0, 2-18:1) => 2 H+ + phosphate + 1-phosphatidyl-1D-myo-inositol 3-phosphate (1-16:0, 2-18:1)  (cytoplasm)
   Genes: INP52 [YNL106C] or INP53 [YOR109W]
   Note: model.S(601,1862) curated (PR #222)

140. PI 3-P phosphatase (1-16:0, 2-18:1), cytoplasm
   H2O + 1-phosphatidyl-1D-myo-inositol 3-phosphate (1-16:0, 2-18:1) => 2 H+ + phosphate + 1-phosphatidyl-1D-myo-inositol (1-16:0, 2-18:1)  (cytoplasm)
   Genes: YMR1 [YJR110W] or INP52 [YNL106C] or INP53 [YOR109W]
   Note: model.S(601,1798) curated (PR #222)

141. PI 3,5-P2 phosphatase (1-16:1, 2-18:1), cytoplasm
   H2O + 1-phosphatidyl-1D-myo-inositol 3,5-bisphosphate (1-16:1, 2-18:1) => 2 H+ + phosphate + 1-phosphatidyl-1D-myo-inositol 3-phosphate (1-16:1, 2-18:1)  (cytoplasm)
   Genes: INP52 [YNL106C] or INP53 [YOR109W]
   Note: model.S(601,1863) curated (PR #222)

142. PI 3-P phosphatase (1-16:1, 2-18:1), cytoplasm
   H2O + 1-phosphatidyl-1D-myo-inositol 3-phosphate (1-16:1, 2-18:1) => 2 H+ + phosphate + 1-phosphatidyl-1D-myo-inositol (1-16:1, 2-18:1)  (cytoplasm)
   Genes: YMR1 [YJR110W] or INP52 [YNL106C] or INP53 [YOR109W]
   Note: model.S(601,1799) curated (PR #222)

143. PI 3,5-P2 phosphatase (1-18:0, 2-18:1), cytoplasm
   H2O + 1-phosphatidyl-1D-myo-inositol 3,5-bisphosphate (1-18:0, 2-18:1) => 2 H+ + phosphate + 1-phosphatidyl-1D-myo-inositol 3-phosphate (1-18:0, 2-18:1)  (cytoplasm)
   Genes: INP52 [YNL106C] or INP53 [YOR109W]
   Note: model.S(601,1864) curated (PR #222)

144. PI 3-P phosphatase (1-18:0, 2-18:1), cytoplasm
   H2O + 1-phosphatidyl-1D-myo-inositol 3-phosphate (1-18:0, 2-18:1) => 2 H+ + phosphate + 1-phosphatidyl-1D-myo-inositol (1-18:0, 2-18:1)  (cytoplasm)
   Genes: YMR1 [YJR110W] or INP52 [YNL106C] or INP53 [YOR109W]
   Note: model.S(601,1800) curated (PR #222)

145. PI 3,5-P2 phosphatase (1-18:1, 2-18:1), cytoplasm
   H2O + 1-phosphatidyl-1D-myo-inositol 3,5-bisphosphate (1-18:1, 2-18:1) => 2 H+ + phosphate + 1-phosphatidyl-1D-myo-inositol 3-phosphate (1-18:1, 2-18:1)  (cytoplasm)
   Genes: INP52 [YNL106C] or INP53 [YOR109W]
   Note: model.S(601,1865) curated (PR #222)

146. PI 3-P phosphatase (1-18:1, 2-18:1), cytoplasm
   H2O + 1-phosphatidyl-1D-myo-inositol 3-phosphate (1-18:1, 2-18:1) => 2 H+ + phosphate + 1-phosphatidyl-1D-myo-inositol (1-18:1, 2-18:1)  (cytoplasm)
   Genes: YMR1 [YJR110W] or INP52 [YNL106C] or INP53 [YOR109W]
   Note: model.S(601,1801) curated (PR #222)

147. PI 4,5-P2 phosphatase (1-16:0, 2-16:1), cytoplasm
   H2O + 1-phosphatidyl-1D-myo-inositol 4,5-bisphosphate (1-16:0, 2-16:1) => 2 H+ + phosphate + 1-phosphatidyl-1D-myo-inositol 4-phosphate (1-16:0, 2-16:1)  (cytoplasm)
   Genes: INP51 [YIL002C] or INP52 [YNL106C] or INP53 [YOR109W]
   Note: model.S(601,1874) curated (PR #222)

148. PI 4-P phosphatase (1-16:0, 2-16:1), cytoplasm
   H2O + 1-phosphatidyl-1D-myo-inositol 4-phosphate (1-16:0, 2-16:1) => 2 H+ + phosphate + 1-phosphatidyl-1D-myo-inositol (1-16:0, 2-16:1)  (cytoplasm)
   Genes: INP52 [YNL106C] or INP53 [YOR109W]
   Note: model.S(601,1826) curated (PR #222)

149. PI 4,5-P2 phosphatase (1-16:1, 2-16:1), cytoplasm
   H2O + 1-phosphatidyl-1D-myo-inositol 4,5-bisphosphate (1-16:1, 2-16:1) => 2 H+ + phosphate + 1-phosphatidyl-1D-myo-inositol 4-phosphate (1-16:1, 2-16:1)  (cytoplasm)
   Genes: INP51 [YIL002C] or INP52 [YNL106C] or INP53 [YOR109W]
   Note: model.S(601,1875) curated (PR #222)

150. PI 4-P phosphatase (1-16:1, 2-16:1), cytoplasm
   H2O + 1-phosphatidyl-1D-myo-inositol 4-phosphate (1-16:1, 2-16:1) => 2 H+ + phosphate + 1-phosphatidyl-1D-myo-inositol (1-16:1, 2-16:1)  (cytoplasm)
   Genes: INP52 [YNL106C] or INP53 [YOR109W]
   Note: model.S(601,1827) curated (PR #222)

151. PI 4,5-P2 phosphatase (1-18:0, 2-16:1), cytoplasm
   H2O + 1-phosphatidyl-1D-myo-inositol 4,5-bisphosphate (1-18:0, 2-16:1) => 2 H+ + phosphate + 1-phosphatidyl-1D-myo-inositol 4-phosphate (1-18:0, 2-16:1)  (cytoplasm)
   Genes: INP51 [YIL002C] or INP52 [YNL106C] or INP53 [YOR109W]
   Note: model.S(601,1876) curated (PR #222)

152. PI 4-P phosphatase (1-18:0, 2-16:1), cytoplasm
   H2O + 1-phosphatidyl-1D-myo-inositol 4-phosphate (1-18:0, 2-16:1) => 2 H+ + phosphate + 1-phosphatidyl-1D-myo-inositol (1-18:0, 2-16:1)  (cytoplasm)
   Genes: INP52 [YNL106C] or INP53 [YOR109W]
   Note: model.S(601,1828) curated (PR #222)

153. PI 4,5-P2 phosphatase (1-18:1, 2-16:1), cytoplasm
   H2O + 1-phosphatidyl-1D-myo-inositol 4,5-bisphosphate (1-18:1, 2-16:1) => 2 H+ + phosphate + 1-phosphatidyl-1D-myo-inositol 4-phosphate (1-18:1, 2-16:1)  (cytoplasm)
   Genes: INP51 [YIL002C] or INP52 [YNL106C] or INP53 [YOR109W]
   Note: model.S(601,1877) curated (PR #222)

154. PI 4-P phosphatase (1-18:1, 2-16:1), cytoplasm
   H2O + 1-phosphatidyl-1D-myo-inositol 4-phosphate (1-18:1, 2-16:1) => 2 H+ + phosphate + 1-phosphatidyl-1D-myo-inositol (1-18:1, 2-16:1)  (cytoplasm)
   Genes: INP52 [YNL106C] or INP53 [YOR109W]
   Note: model.S(601,1829) curated (PR #222)

155. PI 4,5-P2 phosphatase (1-16:0, 2-18:1), cytoplasm
   H2O + 1-phosphatidyl-1D-myo-inositol 4,5-bisphosphate (1-16:0, 2-18:1) => 2 H+ + phosphate + 1-phosphatidyl-1D-myo-inositol 4-phosphate (1-16:0, 2-18:1)  (cytoplasm)
   Genes: INP51 [YIL002C] or INP52 [YNL106C] or INP53 [YOR109W]
   Note: model.S(601,1878) curated (PR #222)

156. PI 4-P phosphatase (1-16:0, 2-18:1), cytoplasm
   H2O + 1-phosphatidyl-1D-myo-inositol 4-phosphate (1-16:0, 2-18:1) => 2 H+ + phosphate + 1-phosphatidyl-1D-myo-inositol (1-16:0, 2-18:1)  (cytoplasm)
   Genes: INP52 [YNL106C] or INP53 [YOR109W]
   Note: model.S(601,1830) curated (PR #222)

157. PI 4,5-P2 phosphatase (1-16:1, 2-18:1), cytoplasm
   H2O + 1-phosphatidyl-1D-myo-inositol 4,5-bisphosphate (1-16:1, 2-18:1) => 2 H+ + phosphate + 1-phosphatidyl-1D-myo-inositol 4-phosphate (1-16:1, 2-18:1)  (cytoplasm)
   Genes: INP51 [YIL002C] or INP52 [YNL106C] or INP53 [YOR109W]
   Note: model.S(601,1879) curated (PR #222)

158. PI 4-P phosphatase (1-16:1, 2-18:1), cytoplasm
   H2O + 1-phosphatidyl-1D-myo-inositol 4-phosphate (1-16:1, 2-18:1) => 2 H+ + phosphate + 1-phosphatidyl-1D-myo-inositol (1-16:1, 2-18:1)  (cytoplasm)
   Genes: INP52 [YNL106C] or INP53 [YOR109W]
   Note: model.S(601,1831) curated (PR #222)

159. PI 4,5-P2 phosphatase (1-18:0, 2-18:1), cytoplasm
   H2O + 1-phosphatidyl-1D-myo-inositol 4,5-bisphosphate (1-18:0, 2-18:1) => 2 H+ + phosphate + 1-phosphatidyl-1D-myo-inositol 4-phosphate (1-18:0, 2-18:1)  (cytoplasm)
   Genes: INP51 [YIL002C] or INP52 [YNL106C] or INP53 [YOR109W]
   Note: model.S(601,1880) curated (PR #222)

160. PI 4-P phosphatase (1-18:0, 2-18:1), cytoplasm
   H2O + 1-phosphatidyl-1D-myo-inositol 4-phosphate (1-18:0, 2-18:1) => 2 H+ + phosphate + 1-phosphatidyl-1D-myo-inositol (1-18:0, 2-18:1)  (cytoplasm)
   Genes: INP52 [YNL106C] or INP53 [YOR109W]
   Note: model.S(601,1832) curated (PR #222)

161. PI 4,5-P2 phosphatase (1-18:1, 2-18:1), cytoplasm
   H2O + 1-phosphatidyl-1D-myo-inositol 4,5-bisphosphate (1-18:1, 2-18:1) => 2 H+ + phosphate + 1-phosphatidyl-1D-myo-inositol 4-phosphate (1-18:1, 2-18:1)  (cytoplasm)
   Genes: INP51 [YIL002C] or INP52 [YNL106C] or INP53 [YOR109W]
   Note: model.S(601,1881) curated (PR #222)

162. PI 4-P phosphatase (1-18:1, 2-18:1), cytoplasm
   H2O + 1-phosphatidyl-1D-myo-inositol 4-phosphate (1-18:1, 2-18:1) => 2 H+ + phosphate + 1-phosphatidyl-1D-myo-inositol (1-18:1, 2-18:1)  (cytoplasm)
   Genes: INP52 [YNL106C] or INP53 [YOR109W]
   Note: model.S(601,1833) curated (PR #222)